Path2Models BMID000000140571: Cyanoamino acid metabolism
Organism: Runella slithyformis (strain ATCC 29530 / DSM 19594 / LMG 11500 / NCIMB 11436 / LSU 4)
12 reactions and 14 genes.
The model assigns no subsystems; reactions are grouped by the KEGG pathway of their KEGG reaction, so a group may be only a fragment of its pathway. Arrows are two-way because the pipeline did not curate directions.

- (6R)-5,10-methylenetetrahydrofolate + H2O + glycine <-> L-serine + (6S)-5,6,7,8-tetrahydrofolate in the intracellular. 5,10-Methylenetetrahydrofolate:glycine hydroxymethyltransferase (EC 2.1.2.1), encoded by Runsl_1492 or Runsl_2299 or MetaCyc_GHKZ_1504_MONOMER.
- H(+) + 2 H2O + alpha-aminopropionitrile <-> NH4(+) + alanine in the intracellular. alpha-Aminopropiononitrile aminohydrolase (EC 3.5.5.1), encoded by Runsl_5495.
- NH4(+) + L-aspartate(1-) <-> L-asparagine zwitterion + H2O in the intracellular. L-Asparagine amidohydrolase (EC 3.5.1.1, 3.5.1.38, 3.5.5.4), encoded by Runsl_0150 or Runsl_2785 or Runsl_3487 or Runsl_4594 or MetaCyc_GHKZ_2807_MONOMER.
- H(+) + diphosphate(3-) + AMP + L-asparagine zwitterion <-> NH4(+) + ATP + L-aspartate(1-) in the intracellular. L-aspartate:ammonia ligase (AMP-forming) (EC 6.3.1.1, 6.3.5.4), encoded by Runsl_0150 or Runsl_2785 or Runsl_3487 or Runsl_4594 or MetaCyc_GHKZ_3515_MONOMER or MetaCyc_GHKZ_4635_MONOMER.
- 2 H2O + gamma-Amino-gamma-cyanobutanoate <-> NH4(+) + glutamate(1-) in the intracellular. gamma-Amino-gamma-cyanobutanoate aminohydrolase (EC 3.5.5.1), encoded by Runsl_5495.
- H2O + gamma-Glutamyl-beta-cyanoalanine <-> H(+) + 3-cyano-L-alaninate + L-glutamate in the intracellular. (5-Glutamyl)-peptide:amino-acid 5-glutamyltransferase (EC 2.3.2.2), encoded by Runsl_1431 or Runsl_5470.
- H2O + gamma-glutamyl-beta-aminopropiononitrile <-> β-aminopropionitrile + L-glutamate in the intracellular. gamma-Glutamyl-beta-aminopropiononitrile amidohydrolase (EC 2.3.2.2), encoded by Runsl_1431 or Runsl_5470.
- H2O + linamarin <-> beta-D-glucose + 2-hydroxy-2-methylpropanenitrile in the intracellular. RXN-5341.c (EC 3.2.1.21), encoded by Runsl_0487.
- beta-D-glucose + (2R)-2-hydroxy-2-methylbutanenitrile <-> lotaustralin + H2O in the intracellular. RXN-9674.c (EC 3.2.1.21), encoded by Runsl_0487.
- H2O + dhurrin <-> beta-D-glucose + (S)-4-hydroxymandelonitrile in the intracellular. RXN-9588.c (EC 3.2.1.-, 3.2.1.21), encoded by Runsl_0487.
- H2O + (R)-amygdalin <-> (R)-prunasin + D-glucopyranose in the intracellular. amygdalin beta-glucosidase (EC 3.2.1.117, 3.2.1.21), encoded by Runsl_0487.
- H2O + (R)-prunasin <-> mandelonitrile + D-glucopyranose in the intracellular. (R)-Prunasin beta-D-glucohydrolase (EC 3.2.1.118, 3.2.1.21), encoded by Runsl_0487.